One subsystem of Path2Models BMID000000141533, a genome-scale metabolic model of Rickettsia canadensis (strain McKiel): 10 reactions and 8 genes.
The model assigns no subsystems; reactions are grouped by the KEGG pathway of their KEGG reaction, so a group may be only a fragment of its pathway. Arrows are two-way because the pipeline did not curate directions.

1. ATP:L-aspartate 4-phosphotransferase, EC 2.7.2.4
   ATP + L-aspartate(1-) <-> 4-phosphonato-L-aspartic acid(2-) + ADP  (intracellular)
   Genes: A1E_04825

2. L-Aspartate-4-semialdehyde:NADP+ oxidoreductase (phosphorylating), EC 1.2.1.11
   H(+) + 4-phosphonato-L-aspartic acid(2-) + NADPH <-> L-aspartate 4-semialdehyde + NADP(+) + phosphate  (intracellular)
   Genes: A1E_03960

3. L-threonine ammonia-lyase (2-oxobutanoate-forming), EC 4.3.1.19
   NH4(+) + 2-oxobutanoate <-> L-threonine zwitterion  (intracellular)
   Genes: A1E_03020

4. dihydrolipoylprotein:NAD+ oxidoreductase, EC 1.8.1.4
   H(+) + NADH(2-) + lipoylprotein <-> dihydrolipoylprotein + NAD(+)  (intracellular)
   Genes: A1E_02490 or A1E_05125

5. S-aminomethyldihydrolipoylprotein:(6S)-tetrahydrofolate aminomethyltransferase (ammonia-forming), EC 2.1.2.10
   NH4(+) + dihydrolipoylprotein + (6R)-5,10-methylenetetrahydrofolate <-> (6S)-5,6,7,8-tetrahydrofolate + S(8)-aminomethyldihydrolipoylprotein  (intracellular)
   Genes: A1E_04775

6. 5,10-Methylenetetrahydrofolate:glycine hydroxymethyltransferase, EC 2.1.2.1
   (6R)-5,10-methylenetetrahydrofolate + H2O + glycine <-> L-serine + (6S)-5,6,7,8-tetrahydrofolate  (intracellular)
   Genes: A1E_04775

7. L-serine ammonia-lyase, EC 4.2.1.13, 4.3.1.15, 4.3.1.17, 4.3.1.19
   NH4(+) + pyruvate <-> L-serine  (intracellular)
   Genes: A1E_03020

8. CDP-diacylglycerol:L-serine 3-phosphatidyltransferase, EC 2.7.8.8
   H(+) + CMP + 3-sn-phosphatidyl-L-serine <-> a CDP-diacylglycerol + L-serine  (intracellular)
   Genes: A1E_01395

9. L-Serine:glyoxylate aminotransferase, EC 2.6.1.45
   L-serine + glyoxylate <-> glycine + 3-hydroxypyruvate  (intracellular)
   Genes: A1E_04775

10. succinyl-CoA:glycine C-succinyltransferase (decarboxylating), EC 2.3.1.37
   H(+) + glycine + succinyl-CoA(5-) <-> CoA + CO(2) + 5-aminolevulinate  (intracellular)
   Genes: A1E_05390

Genes: A1E_04825, A1E_04775, A1E_03020, A1E_03960, A1E_05390, A1E_02490, A1E_05125, A1E_01395

Subsystem: Glycine, serine and threonine metabolism